# Cardiolipin Biosynthesis CL(a-13:0/14:0/17:0/i-24:0) (SMP0309335)

Organism: Mus musculus
Category: Metabolite Pathway / Metabolic

## Description
Cardiolipin (CL) is an important component of the inner mitochondrial membrane where it constitutes about 20% of the total lipid composition. It is essential for the optimal function of numerous enzymes that are involved in mitochondrial energy metabolism (Wikipedia). Cardiolipin biosynthesis occurs mainly in the mitochondria, but there also exists an alternative synthesis route for CDP-diacylglycerol that takes place in the endoplasmic reticulum. This second route may supplement this pathway. All membrane-localized enzymes are coloured dark green in the image. First, dihydroxyacetone phosphate (or glycerone phosphate) from glycolysis is used by the cytosolic enzyme glycerol-3-phosphate dehydrogenase [NAD(+)] to synthesize sn-glycerol 3-phosphate. Second, the mitochondrial outer membrane enzyme glycerol-3-phosphate acyltransferase esterifies an acyl-group to the sn-1 position of sn-glycerol 3-phosphate to form 1-acyl-sn-glycerol 3-phosphate (lysophosphatidic acid or LPA). Third, the enzyme 1-acyl-sn-glycerol-3-phosphate acyltransferase converts LPA into phosphatidic acid (PA or 1,2-diacyl-sn-glycerol 3-phosphate) by esterifying an acyl-group to the sn-2 position of the glycerol backbone. PA is then transferred to the inner mitochondrial membrane to continue cardiolipin synthesis. Fourth, magnesium-dependent phosphatidate cytidylyltransferase catalyzes the conversion of PA into CDP-diacylglycerol. Fifth, CDP-diacylglycerol--glycerol-3-phosphate 3-phosphatidyltransferase synthesizes phosphatidylglycerophosphate (PGP). Sixth, phosphatidylglycerophosphatase and protein-tyrosine phosphatase dephosphorylates PGP to form phosphatidylglycerol (PG). Last, cardiolipin synthase catalyzes the synthesis of cardiolipin by transferring a phosphatidyl group from a second CDP-diacylglycerol to PG. It requires a divalent metal cation cofactor.

## References
PMID 3027100, PMID 3755721, PMID 3015943, PMID 1721057, PMID 16682971, PMID 16141072